Glycerolipid metabolism in Ensifer adhaerens
Subsystem of KBase model GCF_000697965.2, a genome-scale metabolic model of Ensifer adhaerens. It holds 4 reactions and 22 genes.
The model file names no subsystems; reactions are grouped by the subsystem or pathway that their identifiers have in BiGG, VMH, KEGG or MetaCyc, so a group may be only a fragment of its pathway.

- ATP + Glycerol <=> ADP + H+ + Glycerol-3-phosphate in the cytosol. ATP:glycerol 3-phosphotransferase (EC 2.7.1.30), encoded by glpK [FA04_RS12445].
- NAD + Glycerol <=> NADH + H+ + D-Glyceraldehyde in the cytosol. Glycerol:NAD+ oxidoreductase (EC 1.1.1.-, 1.1.1.1, 1.1.1.21), encoded by FA04_RS13030 and FA04_RS08690 and adhP [FA04_RS07110] and FA04_RS11175 and adhP [FA04_RS01960] and FA04_RS14300 and FA04_RS03425.
- H2O + NAD + D-Glyceraldehyde => NADH + 2 H+ + Glycerate in the cytosol. D-Glyceraldehyde:NAD+ oxidoreductase (EC 1.2.1.3), encoded by FA04_RS19970 and FA04_RS16150 and FA04_RS11180 and FA04_RS27380 and FA04_RS18145 and FA04_RS30180 and FA04_RS20320 and FA04_RS26250 and FA04_RS22335 and FA04_RS13350 and adh [FA04_RS12040] and FA04_RS27170.
- ATP + Glycerone <=> ADP + H+ + Glycerone-phosphate in the cytosol. ATP:glycerone phosphotransferase (EC 2.7.1.29), encoded by (FA04_RS22125 and FA04_RS25375) or FA04_RS32095.

Genes: glpK, FA04_RS13030, FA04_RS08690, adhP, FA04_RS11175, FA04_RS14300, FA04_RS03425, FA04_RS22125, FA04_RS25375, FA04_RS32095, FA04_RS19970, FA04_RS16150, FA04_RS11180, FA04_RS27380, FA04_RS18145, FA04_RS30180, FA04_RS20320, FA04_RS26250, FA04_RS22335, FA04_RS13350, adh, FA04_RS27170